Fatty acid degradation - Sphingobium sp. RAC03
KEGG pathway sphr00071
Organism: Sphingobium sp. RAC03 (Prokaryotes > Bacteria > Alphaproteobacteria > Sphingobium)
The steps and any description are KEGG's general ones. This genome's genes are matched to them by orthology.
Class: Metabolism > Lipid metabolism

## beta-Oxidation (module M00087, complete in this genome)
Step 1: Palmitoyl-CoA => trans-Hexadec-2-enoyl-CoA. Palmitoyl-CoA + FAD <=> trans-Hexadec-2-enoyl-CoA + FADH2 (R01279, EC 1.3.8.7). Catalysed by acyl-CoA dehydrogenase: BSY17_569, BSY17_3463.
Step 2: trans-Hexadec-2-enoyl-CoA <=> (S)-3-Hydroxyhexadecanoyl-CoA. (S)-3-Hydroxyhexadecanoyl-CoA <=> trans-Hexadec-2-enoyl-CoA + H2O (R04738, EC 4.2.1.17). Catalysed by enoyl-CoA hydratase: BSY17_2700; 3-hydroxyacyl-CoA dehydrogenase / enoyl-CoA hydratase / 3-hydroxybutyryl-CoA epimerase: BSY17_2694.
Step 3: (S)-3-Hydroxyhexadecanoyl-CoA <=> 3-Oxopalmitoyl-CoA. (S)-3-Hydroxyhexadecanoyl-CoA + NAD+ <=> 3-Oxopalmitoyl-CoA + NADH + H+ (R04737, EC 1.1.1.35). Catalysed by 3-hydroxyacyl-CoA dehydrogenase / enoyl-CoA hydratase / 3-hydroxybutyryl-CoA epimerase: BSY17_2694.
Step 4: 3-Oxopalmitoyl-CoA <=> Tetradecanoyl-CoA + Acetyl-CoA. Tetradecanoyl-CoA + Acetyl-CoA <=> CoA + 3-Oxopalmitoyl-CoA (R03991, EC 2.3.1.16). Catalysed by acetyl-CoA acyltransferase: BSY17_3804.
Step 5: Tetradecanoyl-CoA => trans-Tetradec-2-enoyl-CoA. Tetradecanoyl-CoA + FAD <=> trans-Tetradec-2-enoyl-CoA + FADH2 (R03990, EC 1.3.8.7). Catalysed by acyl-CoA dehydrogenase: BSY17_569, BSY17_3463.
Step 6: trans-Tetradec-2-enoyl-CoA <=> (S)-3-Hydroxytetradecanoyl-CoA. (S)-3-Hydroxytetradecanoyl-CoA <=> trans-Tetradec-2-enoyl-CoA + H2O (R04740, EC 4.2.1.17). Catalysed by enoyl-CoA hydratase: BSY17_2700; 3-hydroxyacyl-CoA dehydrogenase / enoyl-CoA hydratase / 3-hydroxybutyryl-CoA epimerase: BSY17_2694.
Step 7: (S)-3-Hydroxytetradecanoyl-CoA <=> 3-Oxotetradecanoyl-CoA. (S)-3-Hydroxytetradecanoyl-CoA + NAD+ <=> 3-Oxotetradecanoyl-CoA + NADH (R04739, EC 1.1.1.35). Catalysed by 3-hydroxyacyl-CoA dehydrogenase / enoyl-CoA hydratase / 3-hydroxybutyryl-CoA epimerase: BSY17_2694.
Step 8: 3-Oxotetradecanoyl-CoA <=> Lauroyl-CoA + Acetyl-CoA. Lauroyl-CoA + Acetyl-CoA <=> CoA + 3-Oxotetradecanoyl-CoA (R03858, EC 2.3.1.16). Catalysed by acetyl-CoA acyltransferase: BSY17_3804.
Step 9: Lauroyl-CoA => 2-trans-Dodecenoyl-CoA. Lauroyl-CoA + FAD <=> 2-trans-Dodecenoyl-CoA + FADH2 (R03857, EC 1.3.8.7). Catalysed by acyl-CoA dehydrogenase: BSY17_569, BSY17_3463.
Step 10: 2-trans-Dodecenoyl-CoA <=> (S)-3-Hydroxydodecanoyl-CoA. (S)-3-Hydroxydodecanoyl-CoA <=> 2-trans-Dodecenoyl-CoA + H2O (R04170, EC 4.2.1.17). Catalysed by enoyl-CoA hydratase: BSY17_2700; 3-hydroxyacyl-CoA dehydrogenase / enoyl-CoA hydratase / 3-hydroxybutyryl-CoA epimerase: BSY17_2694.
Step 11: (S)-3-Hydroxydodecanoyl-CoA <=> 3-Oxododecanoyl-CoA. (S)-3-Hydroxydodecanoyl-CoA + NAD+ <=> 3-Oxododecanoyl-CoA + NADH + H+ (R04741, EC 1.1.1.35). Catalysed by 3-hydroxyacyl-CoA dehydrogenase / enoyl-CoA hydratase / 3-hydroxybutyryl-CoA epimerase: BSY17_2694.
Step 12: 3-Oxododecanoyl-CoA <=> Decanoyl-CoA + Acetyl-CoA. Decanoyl-CoA + Acetyl-CoA <=> CoA + 3-Oxododecanoyl-CoA (R04742, EC 2.3.1.16). Catalysed by acetyl-CoA acyltransferase: BSY17_3804.
Step 13: Decanoyl-CoA => trans-Dec-2-enoyl-CoA. Decanoyl-CoA + FAD <=> trans-Dec-2-enoyl-CoA + FADH2 (R04754, EC 1.3.8.7). Catalysed by acyl-CoA dehydrogenase: BSY17_569, BSY17_3463.
Step 14: trans-Dec-2-enoyl-CoA <=> (S)-Hydroxydecanoyl-CoA. (S)-Hydroxydecanoyl-CoA <=> trans-Dec-2-enoyl-CoA + H2O (R04744, EC 4.2.1.17). Catalysed by enoyl-CoA hydratase: BSY17_2700; 3-hydroxyacyl-CoA dehydrogenase / enoyl-CoA hydratase / 3-hydroxybutyryl-CoA epimerase: BSY17_2694.
Step 15: (S)-Hydroxydecanoyl-CoA <=> 3-Oxodecanoyl-CoA. Reaction R04743. No gene is listed for this step.
Step 16: 3-Oxodecanoyl-CoA <=> Octanoyl-CoA + Acetyl-CoA. Octanoyl-CoA + Acetyl-CoA <=> CoA + 3-Oxodecanoyl-CoA (R03778, EC 2.3.1.16). Catalysed by acetyl-CoA acyltransferase: BSY17_3804.
Step 17: Octanoyl-CoA => trans-Oct-2-enoyl-CoA. Octanoyl-CoA + FAD <=> trans-Oct-2-enoyl-CoA + FADH2 (R03777, EC 1.3.8.7). Catalysed by acyl-CoA dehydrogenase: BSY17_569, BSY17_3463.
Step 18: trans-Oct-2-enoyl-CoA <=> (S)-3-Hydroxyoctanoyl-CoA. (S)-3-Hydroxyoctanoyl-CoA <=> trans-Oct-2-enoyl-CoA + H2O (R04746, EC 4.2.1.17). Catalysed by enoyl-CoA hydratase: BSY17_2700; 3-hydroxyacyl-CoA dehydrogenase / enoyl-CoA hydratase / 3-hydroxybutyryl-CoA epimerase: BSY17_2694.
Step 19: (S)-3-Hydroxyoctanoyl-CoA <=> 3-Oxooctanoyl-CoA. (S)-3-Hydroxyoctanoyl-CoA + NAD+ <=> 3-Oxooctanoyl-CoA + NADH + H+ (R04745, EC 1.1.1.35). Catalysed by 3-hydroxyacyl-CoA dehydrogenase / enoyl-CoA hydratase / 3-hydroxybutyryl-CoA epimerase: BSY17_2694.
Step 20: 3-Oxooctanoyl-CoA <=> Hexanoyl-CoA + Acetyl-CoA. Hexanoyl-CoA + Acetyl-CoA <=> CoA + 3-Oxooctanoyl-CoA (R04747, EC 2.3.1.16). Catalysed by acetyl-CoA acyltransferase: BSY17_3804.
Step 21: Hexanoyl-CoA => trans-Hex-2-enoyl-CoA. Hexanoyl-CoA + FAD <=> trans-Hex-2-enoyl-CoA + FADH2 (R04751, EC 1.3.8.7). Catalysed by acyl-CoA dehydrogenase: BSY17_569, BSY17_3463.
Step 22: trans-Hex-2-enoyl-CoA <=> (S)-Hydroxyhexanoyl-CoA. (S)-Hydroxyhexanoyl-CoA <=> trans-Hex-2-enoyl-CoA + H2O (R04749, EC 4.2.1.17). Catalysed by enoyl-CoA hydratase: BSY17_2700; 3-hydroxyacyl-CoA dehydrogenase / enoyl-CoA hydratase / 3-hydroxybutyryl-CoA epimerase: BSY17_2694.
Step 23: (S)-Hydroxyhexanoyl-CoA <=> 3-Oxohexanoyl-CoA. (S)-Hydroxyhexanoyl-CoA + NAD+ <=> 3-Oxohexanoyl-CoA + NADH + H+ (R04748, EC 1.1.1.35). Catalysed by 3-hydroxyacyl-CoA dehydrogenase / enoyl-CoA hydratase / 3-hydroxybutyryl-CoA epimerase: BSY17_2694.
Step 24: 3-Oxohexanoyl-CoA <=> Butanoyl-CoA + Acetyl-CoA. Acetyl-CoA + Butanoyl-CoA <=> CoA + 3-Oxohexanoyl-CoA (R01177, EC 2.3.1.16, 2.3.1.9). Catalysed by acetyl-CoA C-acetyltransferase: BSY17_263, BSY17_3844, BSY17_3804, BSY17_3807, BSY17_2695.
Step 25: Butanoyl-CoA => Crotonoyl-CoA. Butanoyl-CoA + FAD <=> FADH2 + Crotonoyl-CoA (R01175, EC 1.3.8.7). Catalysed by acyl-CoA dehydrogenase: BSY17_569, BSY17_3463.
Step 26: Crotonoyl-CoA <=> (S)-3-Hydroxybutanoyl-CoA. (S)-3-Hydroxybutanoyl-CoA <=> Crotonoyl-CoA + H2O (R03026, EC 4.2.1.17). Catalysed by enoyl-CoA hydratase: BSY17_2700; 3-hydroxyacyl-CoA dehydrogenase / enoyl-CoA hydratase / 3-hydroxybutyryl-CoA epimerase: BSY17_2694.
Step 27: (S)-3-Hydroxybutanoyl-CoA <=> Acetoacetyl-CoA. (S)-3-Hydroxybutanoyl-CoA + NAD+ <=> Acetoacetyl-CoA + NADH + H+ (R01975, EC 1.1.1.35). Catalysed by 3-hydroxyacyl-CoA dehydrogenase / enoyl-CoA hydratase / 3-hydroxybutyryl-CoA epimerase: BSY17_2694.
Step 28: Acetoacetyl-CoA <=> Acetyl-CoA. 2 Acetyl-CoA <=> CoA + Acetoacetyl-CoA (R00238, EC 2.3.1.16, 2.3.1.9). Catalysed by acetyl-CoA C-acetyltransferase: BSY17_263, BSY17_3844, BSY17_3804, BSY17_3807, BSY17_2695.

## Further reactions
  Hexadecanoic acid <=> Palmitoyl-CoA. ATP + Hexadecanoic acid + CoA <=> AMP + Palmitoyl-CoA + Diphosphate (R01280, EC 6.2.1.3). Catalysed by long-chain-fatty-acid---CoA ligase: BSY17_317, BSY17_1479.
  (S)-3-Hydroxybutanoyl-CoA <=> (R)-3-Hydroxybutanoyl-CoA (R03276, EC 5.1.2.3). Catalysed by 3-hydroxyacyl-CoA dehydrogenase / enoyl-CoA hydratase / 3-hydroxybutyryl-CoA epimerase: BSY17_2694.
  Primary alcohol <=> Aldehyde. Primary alcohol + NAD+ <=> Aldehyde + NADH + H+ (R00623, EC 1.1.1.1). Catalysed by S-(hydroxymethyl)glutathione dehydrogenase / alcohol dehydrogenase: BSY17_3820.
  Aldehyde <=> Fatty acid. Aldehyde + NAD+ + H2O <=> Fatty acid + NADH + H+ (R00631, EC 1.2.1.3). Catalysed by aldehyde dehydrogenase (NAD+): BSY17_2019, BSY17_3508, BSY17_3720, BSY17_3722, BSY17_3744, BSY17_3876, BSY17_925.
  Oxidized rubredoxin => Reduced rubredoxin. 2 Reduced rubredoxin + NAD+ + H+ <=> 2 Oxidized rubredoxin + NADH (R02000, EC 1.18.1.3). Catalysed by 3-phenylpropionate/trans-cinnamate dioxygenase ferredoxin reductase component: BSY17_4174, BSY17_99, BSY17_2757.

## Modules complete in this genome
  beta-Oxidation, acyl-CoA synthesis (M00086)
  beta-Oxidation (M00087)
